One subsystem of AGORA 1.03 Streptococcus dysgalactiae subsp. dysgalactiae ATCC 27957, a genome-scale metabolic model of Streptococcus dysgalactiae subsp. dysgalactiae ATCC 27957: 29 reactions and 29 genes.

reaction | equation | compartment | EC | gene rule | PMID
4-amino-4-deoxychorismate synthase | chorismate + L-glutamine → 4-amino-4-deoxychorismate + L-glutamate(1-) | cytosol | 2.6.1.85 | 663952.3.peg.215 or 663952.3.peg.216 | -
4-aminobenzoate synthase | 4-amino-4-deoxychorismate → 4-Aminobenzoate + proton + pyruvate | cytosol | 4.1.3.38 | 663952.3.peg.215 or 663952.3.peg.216 | -
dihydropteroate synthase | 2-Amino-4-hydroxy-6-hydroxymethyl-7,8-dihydropteridine + 4-Aminobenzoate → Dihydropteroate + Water | cytosol | - | g.2862.peg.2011 | -
dihydrofolate synthase | ATP + Dihydropteroate + L-glutamate(1-) → ADP + 7,8-Dihydrofolate + proton + hydrogenphosphate | cytosol | 6.3.2.12, 6.3.2.17 | 663952.3.peg.767 or 663952.3.peg.768 or 663952.3.peg.884 or 663952.3.peg.885 | -
dihydrofolate reductase | 7,8-Dihydrofolate + Nicotinamide adenine dinucleotide phosphate ⇌ Folate + Nicotinamide adenine dinucleotide phosphate - reduced | cytosol | - | g.2862.peg.2059 or g.2862.peg.2148 | -
Dihydrofolate Reductase | 7,8-Dihydrofolate + proton + Nicotinamide adenine dinucleotide phosphate - reduced ⇌ Nicotinamide adenine dinucleotide phosphate + 5,6,7,8-Tetrahydrofolate | cytosol | 1.5.1.3 | 663952.3.peg.839 or 663952.3.peg.937 | -
Folylpolyglutamate Synthetase | ATP + 4 L-glutamate(1-) + 5,6,7,8-Tetrahydrofolate → pentaglutamyl folate (THF) + ADP + 3 Water + proton + hydrogenphosphate | cytosol | - | 663952.3.peg.767 or 663952.3.peg.768 or 663952.3.peg.884 or 663952.3.peg.885 | -
TetrahydrofolateL-glutamate gamma-ligase (ADP-forming) | ATP + L-glutamate(1-) + 5,6,7,8-Tetrahydrofolate → ADP + proton + hydrogenphosphate + Tetrahydrofolyl-[Glu](2) | cytosol | 6.3.2.17 | (g.2862.peg.1794 or g.2862.peg.2054 or g.2862.peg.1893 or g.2862.peg.2126) and (g.2862.peg.2126 or g.2862.peg.1893 or g.2862.peg.2054 or g.2862.peg.1794) | -
Formate-Tetrahydrofolate Ligase | ATP + Formate + 5,6,7,8-Tetrahydrofolate → 10-Formyltetrahydrofolate + ADP + hydrogenphosphate | cytosol | - | g.2862.peg.1408 or g.2862.peg.829 | -
Folylpolyglutamate Synthetase (10Fthf) | 10-Formyltetrahydrofolate + ATP + 4 L-glutamate(1-) → 10-formyltetrahydrofolate-[Glu](5) + ADP + 3 Water + proton + hydrogenphosphate | cytosol | - | (g.2862.peg.1794 or g.2862.peg.2054 or g.2862.peg.2126 or g.2862.peg.1893) and (g.2862.peg.2126 or g.2862.peg.1893 or g.2862.peg.1794 or g.2862.peg.2054) | -
Methenyltetrahydrofolate Cyclohydrolase | Water + 5,10-Methenyltetrahydrofolate ⇌ 10-Formyltetrahydrofolate + proton | cytosol | 1.5.1.15, 3.5.4.9 | (g.2862.peg.829 or g.2862.peg.1408) or (g.2862.peg.927 and g.2862.peg.927) | -
Glutamate formiminotransferase (EC 2.1.2.5) @ Glutamate formyltransferase | 5-Formiminotetrahydrofolate + L-glutamate(1-) ⇌ N-Formimidoyl-L-glutamate + proton + 5,6,7,8-Tetrahydrofolate | cytosol | - | g.2862.peg.1908 or g.2862.peg.803 | -
Glycine Cleavage System | Glycine + Nicotinamide adenine dinucleotide + 5,6,7,8-Tetrahydrofolate → carbon dioxide + 5,10-Methylenetetrahydrofolate + Nicotinamide adenine dinucleotide - reduced + Ammonium | cytosol | 1.4.4.2, 1.8.1.4, 2.1.2.10 | g.2862.peg.1444 | -
methylenetetrahydrofolate reductase NADPH2 | 5-Methyltetrahydrofolate + Nicotinamide adenine dinucleotide phosphate ⇌ 2 proton + 5,10-Methylenetetrahydrofolate + Nicotinamide adenine dinucleotide phosphate - reduced | cytosol | - | unknown gene | -
Methylenetetrahydrofolate Dehydrogenase (NADP) | 5,10-Methylenetetrahydrofolate + Nicotinamide adenine dinucleotide phosphate ⇌ 5,10-Methenyltetrahydrofolate + Nicotinamide adenine dinucleotide phosphate - reduced | cytosol | 1.5.1.5 | g.2862.peg.927 and g.2862.peg.927 | -
aminomethyltransferase | 5-formyltetrahydrofolate(2-) + proton ⇌ Water + 5,10-Methenyltetrahydrofolate | cytosol | - | g.2862.peg.1444 | -
Formiminotetrahydrofolate Cyclodeaminase (Ec 4.3.1.4) | 5-Formiminotetrahydrofolate + 2 proton ⇌ 5,10-Methenyltetrahydrofolate + Ammonium | cytosol | - | g.2862.peg.1036 | -
Methylenetetrahydrofolate Dehydrogenase (NAD) | 5,10-Methylenetetrahydrofolate + Nicotinamide adenine dinucleotide ⇌ 5,10-Methenyltetrahydrofolate + Nicotinamide adenine dinucleotide - reduced | cytosol | 1.5.1.15 | - | -
dihydropteroate synthase | 4-Aminobenzoate + 6-hydroxymethyl-dihydropterin pyrophosphate → Dihydropteroate + Diphosphate | cytosol | 2.5.1.15 | 663952.3.peg.887 | -
dihydropteroate synthase | 2-Amino-4-hydroxy-6-hydroxymethyl-7,8-dihydropteridine diphosphate + 4-Aminobenzoate → Dihydropteroate + Diphosphate | cytosol | 2.5.1.15 | g.2862.peg.2011 | -
dihydroneopterin aldolase | Dihydroneopterin → 2-Amino-4-hydroxy-6-hydroxymethyl-7,8-dihydropteridine + glycolaldehyde | cytosol | - | g.2862.peg.2009 | -
2-amino-4-hydroxy-6-hydroxymethyldihydropteridine diphosphokinase | 2-Amino-4-hydroxy-6-hydroxymethyl-7,8-dihydropteridine + ATP → 2-Amino-4-hydroxy-6-hydroxymethyl-7,8-dihydropteridine diphosphate + AMP + proton | cytosol | - | g.2862.peg.2039 | -
dihydroneopterin aldolase | Dihydroneopterin → 6-hydroxymethyl dihydropterin + glycolaldehyde | cytosol | - | 663952.3.peg.888 | -
6-hydroxymethyl-dihydropterin pyrophosphokinase | 6-hydroxymethyl dihydropterin + ATP → 6-hydroxymethyl-dihydropterin pyrophosphate + AMP + proton | cytosol | 2.7.6.3 | 663952.3.peg.889 | -
5-Formethyltetrahydrofolate Cyclo-Ligase | 5-formyltetrahydrofolate(2-) + ATP → ADP + 5,10-Methenyltetrahydrofolate + hydrogenphosphate | cytosol | 6.3.3.2 | g.2862.peg.1680 | -
GTP 7, 8-8, 9-Dihydrolase | GTP + Water → Formamidopyrimidine nucleoside triphosphate | cytosol | 3.5.4.16 | g.2862.peg.2079 | -
Formamidopyrimidine Nucleoside Triphosphate 7, 8-8, 9-Dihydrolase | Formamidopyrimidine nucleoside triphosphate + Water → 2,5-Diaminopyrimidine nucleoside triphosphate + Formate + proton | cytosol | 3.5.4.16 | g.2862.peg.2079 | -
GTP 7, 8-8, 9-Dihydrolase | 2,5-Diaminopyrimidine nucleoside triphosphate → 2,5-Diamino-6-(5-triphosphoryl-3,4-trihydroxy-2-oxopentyl)- amino-4-oxopyrimidine | cytosol | 3.5.4.16 | g.2862.peg.2079 | -
2-Amino-4-Hydroxy-6- (Erythro-1, 2, 3-Trihydroxypropyl) Dihydropteridine Triphosphate 7, 8-8, 9-Dihydrolase | 7,8-dihydroneopterin 3-triphosphate(4-) + Water → 2,5-Diamino-6-(5-triphosphoryl-3,4-trihydroxy-2-oxopentyl)- amino-4-oxopyrimidine | cytosol | 3.5.4.16 | g.2862.peg.2079 | -

Subsystem: Folate metabolism